A KEGG organism pathway
Organism: Enterobacter sp. Crenshaw (Prokaryotes > Bacteria > Enterobacteria > Enterobacter)
The steps and any description are KEGG's general ones. This genome's genes are matched to them by orthology.
Only part of this genome's gene assignments is listed here.

Reactions
Succinate semialdehyde => Succinate. Succinate semialdehyde + NAD+ + H2O <=> Succinate + NADH + H+ (R00713, EC 1.2.1.16, 1.2.1.24). Catalysed by succinate-semialdehyde dehydrogenase: sad (NWV12_11085).
Succinate semialdehyde => Succinate. Succinate semialdehyde + NADP+ + H2O <=> Succinate + NADPH + H+ (R00714, EC 1.2.1.16). Catalysed by succinate-semialdehyde dehydrogenase: sad.
Acetoacetate <=> Acetoacetyl-CoA. Succinyl-CoA + Acetoacetate <=> Succinate + Acetoacetyl-CoA (R00410, EC 2.8.3.5). Catalysed by 3-oxoacid CoA-transferase subunit A: NWV12_09020.
Succinate <=> Fumarate. Quinone + Succinate <=> Hydroquinone + Fumarate (R02164, EC 1.3.5.1). Catalysed by succinate dehydrogenase flavoprotein subunit: sdhA (NWV12_06075); succinate dehydrogenase iron-sulfur subunit: sdhB (NWV12_06080); succinate dehydrogenase membrane anchor subunit: sdhD (NWV12_06070); succinate dehydrogenase flavoprotein subunit: frdA (NWV12_01915); succinate dehydrogenase subunit C: frdC (NWV12_01905); succinate dehydrogenase subunit D: frdD (NWV12_01900).
Pyruvate => Acetyl-CoA. Acetyl-CoA + Formate <=> CoA + Pyruvate (R00212, EC 2.3.1.54). Catalysed by formate C-acetyltransferase: pflB (NWV12_07120), pflB (NWV12_19240).
Pyruvate => (S)-2-Acetolactate. (S)-2-Acetolactate + CO2 <=> 2 Pyruvate (R00226, EC 2.2.1.6). Catalysed by acetolactate synthase I/III small subunit: ilvN (NWV12_00140), ilvN (NWV12_03360); acetolactate synthase II small subunit: ilvM (NWV12_21310).
Pyruvate => Acetyl-CoA. 2 Reduced ferredoxin + Acetyl-CoA + CO2 + 2 H+ <=> 2 Oxidized ferredoxin + Pyruvate + CoA (R01196, EC 1.2.7.1). Catalysed by pyruvate-ferredoxin/flavodoxin oxidoreductase: nifJ (NWV12_11940).
Butanal => Butanoyl-CoA. Butanal + CoA + NAD+ <=> Butanoyl-CoA + NADH + H+ (R01172, EC 1.2.1.10). Catalysed by acetaldehyde dehydrogenase / alcohol dehydrogenase: adhE (NWV12_12690).
Crotonoyl-CoA <=> (S)-3-Hydroxybutanoyl-CoA. (S)-3-Hydroxybutanoyl-CoA <=> Crotonoyl-CoA + H2O (R03026, EC 4.2.1.17). Catalysed by 3-hydroxyacyl-CoA dehydrogenase / enoyl-CoA hydratase / 3-hydroxybutyryl-CoA epimerase: fadJ (NWV12_15595); 3-hydroxyacyl-CoA dehydrogenase / enoyl-CoA hydratase / 3-hydroxybutyryl-CoA epimerase / enoyl-CoA isomerase: fadB (NWV12_20970).
(S)-3-Hydroxybutanoyl-CoA <=> Acetoacetyl-CoA. (S)-3-Hydroxybutanoyl-CoA + NAD+ <=> Acetoacetyl-CoA + NADH + H+ (R01975, EC 1.1.1.35). Catalysed by 3-hydroxyacyl-CoA dehydrogenase / enoyl-CoA hydratase / 3-hydroxybutyryl-CoA epimerase: fadJ; 3-hydroxyacyl-CoA dehydrogenase / enoyl-CoA hydratase / 3-hydroxybutyryl-CoA epimerase / enoyl-CoA isomerase: fadB.
(S)-3-Hydroxybutanoyl-CoA <=> (R)-3-Hydroxybutanoyl-CoA (R03276, EC 5.1.2.3). Catalysed by 3-hydroxyacyl-CoA dehydrogenase / enoyl-CoA hydratase / 3-hydroxybutyryl-CoA epimerase: fadJ; 3-hydroxyacyl-CoA dehydrogenase / enoyl-CoA hydratase / 3-hydroxybutyryl-CoA epimerase / enoyl-CoA isomerase: fadB.

This pathway is Butanoate metabolism - Enterobacter sp. Crenshaw.
KEGG pathway entc00650
Class: Metabolism > Carbohydrate metabolism
